Phenylalanine metabolism in Francisella philomiragia
Subsystem of 28110.68 (emmamglass/ProbioticsAndWomensHealth), a genome-scale metabolic model of Francisella philomiragia. It holds 9 reactions and 16 genes.
The model file names no subsystems; reactions are grouped by the subsystem or pathway that their identifiers have in BiGG, VMH, KEGG or MetaCyc, so a group may be only a fragment of its pathway.
The model names genes by KEGG entries, such as ebv:F0358_13575. These are probably homologs, not this organism's own genes.

1. Phenylacetyl-Coa:Oxygen Oxidoreductase (1,2-Epoxidizing) (rxn16679_c), EC 1.14.13.149
   NADPH + Phenylacetyl-CoA + O2 + H+ → NADP + 2-(1,2-Epoxy-1,2-dihydrophenyl)acetyl-CoA + H2O  (cytosol)
   Genes: ebv:F0358_13575 or kpul:GXN76_04845

2. Caffeoyl-CoA O-methyltransferase (rxn33688_c), EC 2.1.1.104
   Caffeoyl-CoA + S-Adenosyl-L-methionine ⇌ Feruloyl-CoA + S-Adenosyl-homocysteine + H+  (cytosol)
   Genes: fpi:BF30_192 or fpm:LA56_1323

3. Phenylalanine Transaminase (rxn38254_c), EC 2.6.1.1, 2.6.1.5, 2.6.1.57
   Phenylpyruvate + L-Glutamate ⇌ L-Phenylalanine + 2-Oxoglutarate  (cytosol)
   Genes: fph:Fphi_0067 or mdv:C5Q96_00430 or fph:Fphi_0015 or fpj:LA02_381 or fph:Fphi_0426

4. L-Phenylalanine:Oxygen Oxidoreductase (Decarboxylating) (rxn32630_c), EC 1.11.1.21, 1.11.1.7, 1.13.12.9
   O2 + L-Phenylalanine → 2-Phenylacetamide + H2O + CO2  (cytosol)
   Genes: fph:Fphi_0203

5. 2-phenylacetamide amidohydrolase (rxn32389_c), EC 3.5.1.4
   H2O + H+ + 2-Phenylacetamide ⇌ PACT + NH3  (cytosol)
   Genes: vei:Veis_0353 or lagg:B0E33_10030

6. Succinyl-CoA:acetyl-CoA C-acyltransferase (rxn00598_c), EC 2.3.1.-, 2.3.1.16, 2.3.1.174
   Acetyl-CoA + Succinyl-CoA ⇌ 3-Oxoadipyl-CoA + CoA  (cytosol)
   Genes: fcf:FNFX1_1476

7. R09840 (rxn16681_c), EC 3.1.2.-
   H2O + Phenylacetyl-CoA → 2-phenylacetate + CoA + H+  (cytosol)
   Genes: glo:Glov_0130

8. N-Benzoylglycine amidohydrolase (rxn01037_c), EC 3.5.1.32
   Hippurate + H2O ⇌ Glycine + Benzoate  (cytosol)
   Genes: raa:Q7S_14435

9. 2,3-Dehydroadipyl-Coa Hydratase (rxn37816_c), EC 4.2.1.17
   (3S)-3-Hydroxyadipyl-CoA ⇌ 5-Carboxy-2-pentenoyl-CoA + H2O  (cytosol)
   Genes: dex:HWD60_13890

Genes: ebv:F0358_13575, kpul:GXN76_04845, fpi:BF30_192, fpm:LA56_1323, fph:Fphi_0067, mdv:C5Q96_00430, fph:Fphi_0015, fpj:LA02_381, fph:Fphi_0426, fcf:FNFX1_1476, fph:Fphi_0203, glo:Glov_0130, vei:Veis_0353, lagg:B0E33_10030, raa:Q7S_14435, dex:HWD60_13890